inosine 5'-phosphate degradation in an organism or community that the file does not name
Subsystem of bin_003 (David-Lee86/min-com-choc), a genome-scale metabolic model of an organism or community that the file does not name. It holds 4 reactions and 10 genes.

- IMP + H2O + NAD+ <-> XMP + NADH + H+ in the cytosol. IMP:NAD+ oxidoreductase, encoded by (bin_003_contig1_129563_131029_+) or (bin_003_contig4_85404_86444_+).
- XMP + H2O -> xanthosine + phosphate in the cytosol. Xanthosine 5'-phosphate phosphohydrolase, encoded by (bin_003_contig10_169705_169971_+) or (bin_003_contig10_169968_170456_+) or (bin_003_contig5_30738_31421_-) or (bin_003_contig10_275741_277450_-) or (bin_003_contig11_158054_158722_-) or (bin_003_contig6_287871_288653_+).
- xanthosine + phosphate <-> xanthine + α-D-ribose-1-phosphate in the cytosol. Xanthosine:orthophosphate ribosyltransferase, encoded by (bin_003_contig13_263680_264393_+) or (bin_003_contig10_384671_384955_-).
- xanthine + NAD+ + H2O <-> urate + NADH + H+ in the cytosol. xanthine:NAD+ oxidoreductase, no gene assigned.

Genes: bin_003_contig1_129563_131029_+, bin_003_contig4_85404_86444_+, bin_003_contig10_169705_169971_+, bin_003_contig10_169968_170456_+, bin_003_contig5_30738_31421_-, bin_003_contig10_275741_277450_-, bin_003_contig11_158054_158722_-, bin_003_contig6_287871_288653_+, bin_003_contig13_263680_264393_+, bin_003_contig10_384671_384955_-